Exchange and demand reactions in Planococcus glaciei
Subsystem of 459472.19 (emmamglass/ProbioticsAndWomensHealth), a genome-scale metabolic model of Planococcus glaciei. It holds 50 reactions.

Boundary reactions, extracellular, both ways: Nitrate; Mn2+; Trithionate; Nicotinamide; L-Leucine; Pyridoxol; Stachyose; Isocitrate; Phosphate; K+; L-Methionine; Fe2+; Ca2+; Mg; Co2+; Riboflavin; Sulfate; Choline; Na+; Cl-; L-Tyrosine; L-Histidine; BIOT; Deoxycytidine; Folate; L-Tryptophan; Thiamin; L-Phenylalanine; Deoxyadenosine; Citrate; H+; H2O; Menaquinol 8; Nitrite; L-Alanine; L-Arginine; L-Asparagine; L-Aspartate; L-Cysteine; L-Glutamine; L-Glutamate; Glycine; L-Isoleucine; L-Lysine; L-Proline; L-Serine; L-Threonine; L-Valine; D-Glucose.

Boundary reactions, cytosol, leaves the system: Biomass.